Chlorocyclohexane and chlorobenzene degradation in Lacticaseibacillus casei
Subsystem of Lactobacillus casei strain P1 (Tjmoutinho/Lactobacillus), a genome-scale metabolic model of Lacticaseibacillus casei. It holds 4 reactions and 1 gene.
The model file names no subsystems; reactions are grouped by the subsystem or pathway that their identifiers have in BiGG, VMH, KEGG or MetaCyc, so a group may be only a fragment of its pathway.

- 2-Chloro-5-oxo-2,5-dihydrofuran-2-acetate <-> H+ + 3-Chloro-cis,cis-muconate in the cytosol. 2-Chloro-2,5-dihydro-5-oxofuran-2-acetate lyase (decyclizing) (EC 5.5.1.7), encoded by 1582__SBML_DOTiSBML_DOT__peg_._2503.
- 2-Chloro-cis,cis-muconate <-> Cl- + trans-4-Carboxymethylenebut-2-en-4-olide in the cytosol. 2-chloro-2,5-dihydro-5-oxofuran-2-acetate lyase (decyclizing) (EC 5.5.1.7), encoded by 1582__SBML_DOTiSBML_DOT__peg_._2503.
- Cl- + trans-2-Chlorodienelactone <-> 2,5-Dichloro-cis,cis-muconate in the cytosol. rxn03693 (EC 5.5.1.7), encoded by 1582__SBML_DOTiSBML_DOT__peg_._2503.
- 2,3,5-Trichloro-cis,cis-muconate <-> Cl- + 2,5-Dichloro-carboxymethylenebut-2-en-4-olide in the cytosol. 2-chloro-2,5-dihydro-5-oxofuran-2-acetate lyase (EC 5.5.1.7), encoded by 1582__SBML_DOTiSBML_DOT__peg_._2503.